Lactobacillus plantarum strain RI-146 (Tjmoutinho/Lactobacillus): Glycerolipid metabolism
Organism: Lactiplantibacillus plantarum
4 reactions and 9 genes.
The model file names no subsystems; reactions are grouped by the subsystem or pathway that their identifiers have in BiGG, VMH, KEGG or MetaCyc, so a group may be only a fragment of its pathway.

1. ATP:glycerol 3-phosphotransferase (rxn00615_c), EC 2.7.1.30
   ATP + Glycerol <=> ADP + H+ + Glycerol-3-phosphate  (cytosol)
   Genes: 1590_._378_._peg_._2735 or 1590_._378_._peg_._3114

2. Glycerol:NAD+ oxidoreductase (rxn00763_c), EC 1.1.1.-, 1.1.1.1, 1.1.1.21
   NAD + Glycerol <=> NADH + H+ + D-Glyceraldehyde  (cytosol)
   Genes: 1590_._378_._peg_._142 or 1590_._378_._peg_._1432 or 1590_._378_._peg_._2234 or 1590_._378_._peg_._285 or 1590_._378_._peg_._690

3. D-Glyceraldehyde:NAD+ oxidoreductase (rxn01286_c), EC 1.2.1.3
   H2O + NAD + D-Glyceraldehyde => NADH + 2 H+ + Glycerate  (cytosol)
   Genes: 1590_._378_._peg_._70

4. propane-1,3-diol:NAD+ 1-oxidoreductase (rxn02235_c), EC 1.1.1.202
   NAD + 1,3-Propanediol <=> NADH + H+ + 3-Hydroxypropanal  (cytosol)
   Genes: 1590_._378_._peg_._284 or 1590_._378_._peg_._284